Pathway: Nitrogen cycle - Idiomarina abyssalis
KEGG pathway iab01310
Organism: Idiomarina abyssalis (Prokaryotes > Bacteria > other Gammaproteobacteria > Idiomarina)
The steps and any description are KEGG's general ones. This genome's genes are matched to them by orthology.
Only part of this genome's gene assignments is listed here.
Class: Pathway map

Denitrification, nitrate => nitrogen (module M00529, partly present):
(1) Nitrate => Nitrite. Nitrite + Acceptor + H2O <=> Nitrate + Reduced acceptor (R00798, EC 1.7.99.-). Catalysed by nitrate reductase / nitrite oxidoreductase, alpha subunit: K5X84_00780; nitrate reductase / nitrite oxidoreductase, beta subunit: narH (K5X84_00785); nitrate reductase gamma subunit: narI (K5X84_00795).
(2) Nitrite => Nitric oxide. Nitric oxide + H2O + Ferricytochrome c <=> Nitrite + Ferrocytochrome c + H+ (R00783, EC 1.7.2.1). Catalysed by nitrite reductase (NO-forming): K5X84_07055. Alternatively: Nitric oxide + H2O + Oxidized azurin <=> Nitrite + Reduced azurin + H+ (R00785, EC 1.7.2.1). Catalysed by nitrite reductase (NO-forming): K5X84_07055.
(3) Nitric oxide => Nitrous oxide. 2 Nitric oxide + 2 Ferrocytochrome c + 2 H+ <=> Nitrous oxide + 2 Ferricytochrome c + H2O (R00294, EC 1.7.2.5). Catalysed by nitric oxide reductase subunit B: K5X84_00815.
(4) Nitrous oxide => Nitrogen. Reaction R02804.

Further reactions:
Nitrate => Nitrite. Nitrate + Hydroquinone <=> Nitrite + Quinone + H2O (R09497, EC 1.7.5.1). Catalysed by nitrate reductase / nitrite oxidoreductase, alpha subunit: K5X84_00780; nitrate reductase / nitrite oxidoreductase, beta subunit: narH; nitrate reductase gamma subunit: narI.
